# De Novo Triacylglycerol Biosynthesis TG(i-20:0/i-17:0/a-15:0) (PW165895)

Organism: Bos taurus
Category: Metabolic
Propagated by homology from PW041422

## Summary
A triglyceride (TG, triacylglycerol, TAG, or triacylglyceride) is an ester derived from glycerol and three fatty acids. Triglycerides are the main constituents of body fat in humans and other animals, as well as vegetable fat. They are also present in the blood to enable the bidirectional transference of adipose fat and blood glucose from the liver, and are a major component of human skin oils. (Wikipedia) De novo biosynthesis of triglycerides is also known as the phosphatidic acid pathway, and it is mainly associated with the liver and adipose tissue. All membrane-localized enzymes are coloured dark green in the image. First, dihydroxyacetone phosphate (or glycerone phosphate) from glycolysis is used by the cytosolic enzyme glycerol-3-phosphate dehydrogenase [NAD(+)] to synthesize sn-glycerol 3-phosphate. Second, the mitochondrial outer membrane enzyme glycerol-3-phosphate acyltransferase esterifies an acyl-group to the sn-1 position of sn-glycerol 3-phosphate to form 1-acyl-sn-glycerol 3-phosphate (lysophosphatidic acid or LPA). The next three steps are localized to the endoplasmic reticulum membrane. The enzyme 1-acyl-sn-glycerol-3-phosphate acyltransferase converts LPA into phosphatidic acid (1,2-diacyl-sn-glycerol 3-phosphate) by esterifying an acyl-group to the sn-2 position of the glycerol backbone. Next, magnesium-dependent phosphatidate phosphatase catalyzes the conversion of phosphatidic acid into diacylglycerol. Last, the enzyme diacylglycerol O-acyltransferase synthesizes triacylglycerol from diacylglycerol and a fatty acyl-CoA.

## Reactions among these elements
1. Dihydroxyacetone phosphate + NADH => Glycerol 3-phosphate + NAD; catalyst: Glycerol-3-phosphate dehydrogenase [NAD(+)], cytoplasmic (GPD1)
2. Isoeicosanoyl-CoA + Glycerol 3-phosphate => Coenzyme A + LysoPA(i-20:0/0:0); catalyst: Glycerol-3-phosphate acyltransferase (GNPAT)
3. LysoPA(i-20:0/0:0) + Isoheptadecanoyl-CoA => Coenzyme A + PA(i-20:0/i-17:0); catalyst: 1-Acyl-sn-glycerol-3-phosphate acyltransferase (AGPAT1)
4. PA(i-20:0/i-17:0) + Water => DG(i-20:0/i-17:0/0:0) + Phosphate; catalyst: Phosphatidate phosphatase
5. DG(i-20:0/i-17:0/0:0) + Anteisopentadecanoyl-CoA => TG(i-20:0/i-17:0/a-15:0) + Coenzyme A; catalyst: Diacylglycerol O-acyltransferase

## Proteins
Glycerol-3-phosphate dehydrogenase [NAD(+)], cytoplasmic (GPD1, Q5EA88)

## Metabolites
Anteisopentadecanoyl-CoA; Coenzyme A; DG(i-20:0/i-17:0/0:0); Dihydroxyacetone phosphate; Glycerol 3-phosphate; Hydrogen Ion; Isoeicosanoyl-CoA; Isoheptadecanoyl-CoA; LysoPA(i-20:0/0:0); NAD; NADH; PA(i-20:0/i-17:0); Phosphate; TG(i-20:0/i-17:0/a-15:0); Water